AGORA2 Escherichia coli STEC MHI813: Alanine and aspartate metabolism
Organism: Escherichia coli STEC MHI813
10 reactions and 15 genes.

1. Alanine Racemase (ALAR), EC 5.1.1.1
   L-alanine <=> D-alanine  (cytosol)
   Genes: 754089.3.1232.peg or 754089.3.4450.peg

2. D-alanine--D-alanine ligase (EC 6.3.2.4) (ALAALA)
   2 D-alanine + ATP => ADP + D-Alanyl-D-alanine + H+ + phosphate  (cytosol)

3. D-Amino acid dehydrogenase (DAAD), EC 1.4.99.1
   D-alanine + FAD + H2O => FADH2 + Ammonium + Pyruvate  (cytosol)
   Genes: BD16_RS17635

4. Argininosuccinate Lyase (ARGSL), EC 4.3.2.1
   N(omega)-(L-Arginino)succinate <=> L-arginine + Fumarate  (cytosol)
   Genes: 754089.3.1134_25.peg or 754089.3.4353_26.peg

5. Argininosuccinate Synthase (ARGSS), EC 6.3.4.5
   L-aspartate + ATP + L-citrulline => AMP + N(omega)-(L-Arginino)succinate + H+ + Diphosphate  (cytosol)
   Genes: 754089.3.3536_23.peg

6. Asparagine Synthase (Glutamine-Hydrolysing) (ASNS1), EC 6.3.5.4
   L-aspartate + ATP + L-glutamine + H2O => AMP + L-asparagine + L-glutamate + H+ + Diphosphate  (cytosol)
   Genes: 754089.3.545_11.peg

7. L-Asparagine Amidohydrolase / Cyanoamino Acid Metabolism / Nitrogen Metabolism Ec:3.5.1.1 Ec:3.5.1.38 (r0127)
   L-asparagine + H2O => L-aspartate + Ammonium  (cytosol)
   Genes: 754089.3.1861_16.peg or 754089.3.3223_15.peg

8. asparagine synthetase (ASNS2), EC 6.3.1.1
   L-aspartate + ATP + Ammonium => AMP + L-asparagine + H+ + Diphosphate  (cytosol)
   Genes: 754089.3.4104.peg

9. L-aspartase (ASPT), EC 4.3.1.1
   L-aspartate => Fumarate + Ammonium  (cytosol)
   Genes: BD16_RS02225

10. Aspartate Transaminase (ASPTA), EC 2.6.1.1
   2-Oxoglutarate + L-aspartate <=> L-glutamate + Oxaloacetate  (cytosol)
   Genes: 754089.3.1344.peg or 754089.3.2887.peg or 754089.3.4746.peg or 754089.3.814.peg

Genes: 754089.3.1232.peg, 754089.3.4450.peg, 754089.3.1134_25.peg, 754089.3.4353_26.peg, 754089.3.3536_23.peg, 754089.3.545_11.peg, 754089.3.4104.peg, BD16_RS02225, 754089.3.1344.peg, 754089.3.2887.peg, 754089.3.4746.peg, 754089.3.814.peg, BD16_RS17635, 754089.3.1861_16.peg, 754089.3.3223_15.peg